One subsystem of filtered-Reactions.tbl (DriesClose/Validation-PaRMMoSaHN), a genome-scale metabolic model of an organism or community that the file does not name: 5 reactions and 2 genes.

1. S-Adenosyl-L-homocysteine homocysteinylribohydrolase, EC 3.2.2.9
   H2O + S-Adenosyl-homocysteine <-> Adenine + S-Ribosylhomocysteine  (cytosol)
   Genes: KDHFCO_10710

2. Methylthioadenosine methylthioribohydrolase, EC 3.2.2.9, 3.2.2.16
   H2O + 5-Methylthioadenosine <-> Adenine + 5-Methylthio-D-ribose  (cytosol)
   Genes: KDHFCO_10710

3. 5'-deoxyadenosine nuclosidase, EC 3.2.2.9
   H2O + 5'-Deoxyadenosine <-> Adenine + 5'-deoxyribose  (cytosol)
   Genes: KDHFCO_10710

4. S-(5-deoxy-D-ribos-5-yl)-L-homocysteine homocysteine-lyase, EC 4.4.1.21, 3.13.1.2
   H2O + S-Ribosylhomocysteine <-> D-Ribose + Homocysteine  (cytosol)
   Genes: KDHFCO_01445

5. S-ribosylhomocysteine lyase, EC 4.4.1.21, 3.13.1.2
   S-Ribosylhomocysteine <-> Homocysteine + 4-5-dihydroxy-2-3-pentanedione  (cytosol)
   Genes: KDHFCO_01445

Genes: KDHFCO_10710, KDHFCO_01445

Subsystem: autoinducer AI-2 biosynthesis I